One subsystem of Core_model_1_0_0_alpha (Subasree514/Flux_Simulations), a genome-scale metabolic model of an organism or community that the file does not name: 8 reactions.

- NAD + Formate -> CARBON-DIOXIDE + NADH in the mitochondrion. 1.2.1.2-RXN:NIL, no gene assigned.
- NAD + Formate -> CARBON-DIOXIDE + NADH in the plastid. 1.2.1.2-RXN:NIL, no gene assigned.
- Formate [plastid] + Tetrahydrofolate [plastid] + ATP [plastid] -> Pi [cytoplasm] + ADP [plastid] + 10-FORMYL-THF [plastid]. FORMATETHFLIG-RXN:Formate--tetrahydrofolate ligase (EC 6.3.4.3), no gene assigned.
- L-Serine + Tetrahydrofolate <-> Glycine + H2O + METHYLENE-THF in the cytoplasm. GLYOHMETRANS-RXN:NIL (EC 2.1.2.1), no gene assigned.
- NADP + METHYLENE-THF -> NADPH + 5-10-METHENYL-THF in the cytoplasm. METHYLENETHFDEHYDROG-NADP-RXN:Methylenetetrahydrofolate dehydrogenase (NADP+) (EC 1.5.1.5), no gene assigned.
- 5-10-METHENYL-THF + H2O -> H+ + 10-FORMYL-THF in the cytoplasm. METHENYLTHFCYCLOHYDRO-RXN:Methenyltetrahydrofolate cyclohydrolase (EC 3.5.4.9), no gene assigned.
- L-Serine + Tetrahydrofolate <-> METHYLENE-THF + Glycine + H2O in the mitochondrion. GLYOHMETRANS-RXN:NIL (EC 2.1.2.1), no gene assigned.
- Tetrahydrofolate + L-Serine <-> Glycine + H2O + METHYLENE-THF in the plastid. GLYOHMETRANS-RXN:NIL (EC 2.1.2.1), no gene assigned.

Subsystem: purine nucleobases degradation II (anaerobic)